160422_test (tlawrence3/Tasmanian-Devil): Tyrosine, Tryptophan, and Phenylalanine Metabolism
Organism: Saccharomyces cerevisiae S288C
22 reactions and 23 genes.
The model file names no subsystems; reactions are grouped by the subsystem or pathway that their identifiers have in BiGG, VMH, KEGG or MetaCyc, so a group may be only a fragment of its pathway.

1. Catalase A  peroxisomal (R_CATp), EC 1.11.1.21, 1.11.1.6
   2 Hydrogen_peroxide => 2 H2O + O2  (peroxisome)
   Genes: CTA1 [YDR256C]

2. Chorismate synthase (R_CHORS), EC 4.2.3.5
   5 O 1 Carboxyvinyl 3 phosphoshikimate => chorismate + Phosphate  (cytosol)
   Genes: ARO2 [YGL148W]

3. Anthranilate synthase (R_ANS), EC 4.1.3.27
   chorismate + L_Glutamine => Anthranilate + L_Glutamate + H + Pyruvate  (cytosol)
   Genes: TRP2 [YER090W] and TRP3 [YKL211C]

4. Anthranilate phosphoribosyltransferase (R_ANPRT), EC 2.4.2.18
   Anthranilate + 5 Phospho alpha D ribose 1 diphosphate => Diphosphate + N 5 Phospho D ribosyl anthranilate  (cytosol)
   Genes: TRP4 [YDR354W]

5. Phosphoribosylanthranilate isomerase (irreversible) (R_PRAIi), EC 5.3.1.24
   N 5 Phospho D ribosyl anthranilate => 1 2 Carboxyphenylamino 1 deoxy D ribulose 5 phosphate  (cytosol)
   Genes: TRP1 [YDR007W]

6. Indole-3-glycerol-phosphate synthase (R_IGPS), EC 4.1.1.48
   1 2 Carboxyphenylamino 1 deoxy D ribulose 5 phosphate + H => C 3 Indolyl glycerol 3 phosphate + CO2 + H2O  (cytosol)
   Genes: TRP3 [YKL211C]

7. Tryptophan synthase (indoleglycerol phosphate) (R_TRPS1), EC 4.2.1.20
   C 3 Indolyl glycerol 3 phosphate + L_Serine => Glyceraldehyde 3 phosphate + H2O + L_Tryptophan  (cytosol)
   Genes: TRP5 [YGL026C]

8. Phenylalanine transaminase (R_PHETA1), EC 2.6.1.1, 2.6.1.5, 2.6.1.57
   2_Oxoglutarate + L_Phenylalanine <=> L_Glutamate + Phenylpyruvate  (cytosol)
   Genes: ARO9 [YHR137W] or ARO8 [YGL202W]

9. Tyrosine transaminase  irreversible (R_TYRTAi), EC 2.6.1.1, 2.6.1.5, 2.6.1.57
   3 4 Hydroxyphenyl pyruvate + L_Glutamate => 2_Oxoglutarate + L_Tyrosine  (cytosol)
   Genes: ARO8 [YGL202W] or ARO9 [YHR137W] or AAT2 [YLR027C]

10. L tyrosine N formyltransferase (R_TYRNFT)
   10_Formyltetrahydrofolate + L_Tyrosine => N Formyl L tyrosine + H + 5 6 7 8 Tetrahydrofolate  (cytosol)
   Genes: DIT1 [YDR403W]

11. N formyltyrosine oxidase (R_NFTYROX)
   2 N Formyl L tyrosine + H + Nicotinamide adenine dinucleotide phosphate reduced => N N bisformyl dityrosine + NADP+  (cytosol)
   Genes: DIT2 [YDR402C] and NCP1 [YHR042W]

12. Chorismate mutase (R_CHORM), EC 5.4.99.5
   chorismate => Prephenate  (cytosol)
   Genes: ARO7 [YPR060C]

13. Prephenate dehydrogenase (R_PPND), EC 1.3.1.12
   NAD+ + Prephenate => 3 4 Hydroxyphenyl pyruvate + CO2 + Nicotinamide adenine dinucleotide reduced  (cytosol)

14. Prephenate dehydrogenase  NADP (R_PPND2), EC 1.3.1.13
   NADP+ + Prephenate => 3 4 Hydroxyphenyl pyruvate + CO2 + Nicotinamide adenine dinucleotide phosphate reduced  (cytosol)
   Genes: TYR1 [YBR166C]

15. Prephenate dehydratase (R_PPNDH), EC 4.2.1.51, 4.2.1.91
   H + Prephenate => CO2 + H2O + Phenylpyruvate  (cytosol)
   Genes: PHA2 [YNL316C]

16. 3-deoxy-D-arabino-heptulosonate 7-phosphate synthetase (R_DDPA), EC 2.5.1.54
   D Erythrose 4 phosphate + H2O + Phosphoenolpyruvate => 2 Dehydro 3 deoxy D arabino heptonate 7 phosphate + Phosphate  (cytosol)
   Genes: ARO4 [YBR249C] or ARO3 [YDR035W]

17. 3-dehydroquinate synthase (R_DHQS), EC 4.2.3.4
   2 Dehydro 3 deoxy D arabino heptonate 7 phosphate => 3_Dehydroquinate + Phosphate  (cytosol)
   Genes: ARO1 [YDR127W]

18. 3-dehydroquinate dehydratase, irreversible (R_DHQTi), EC 4.2.1.10
   3_Dehydroquinate => 3_Dehydroshikimate + H2O  (cytosol)
   Genes: ARO1 [YDR127W]

19. 2 deoxy D arabino heptulosonate 7 phosphate synthetase  mitochondrial (R_DDPAm), EC 2.5.1.54
   D Erythrose 4 phosphate + H2O + Phosphoenolpyruvate => 2 Dehydro 3 deoxy D arabino heptonate 7 phosphate + Phosphate  (mitochondrion)
   Genes: ARO3 [YDR035W]

20. Diamine transaminase (R_DIAT), EC 2.3.1.57
   Acetyl_CoA + Spermine => N1_Acetylspermine + Coenzyme_A + H  (cytosol)

21. Indole 3 pyruvate decarboxylase (R_INDPYRD), EC 4.1.1.43, 4.1.1.74
   H + Indolepyruvate <=> CO2 + Indole 3 acetaldehyde  (cytosol)
   Genes: PDC5 [YLR134W] or PDC1 [YLR044C] or PDC6 [YGR087C] or ARO10 [YDR380W]

22. Shikimate kinase (R_SHKK), EC 2.7.1.71
   ATP + Shikimate => ADP + H + Shikimate 5 phosphate  (cytosol)
   Genes: ARO1 [YDR127W]